Cardiolipin Biosynthesis CL(i-12:0/i-21:0/i-16:0/i-20:0) (SMP0054165, PW055073)

Organism: Homo sapiens
Category: Disease

Reactions
1. NADH + Dihydroxyacetone phosphate + Hydrogen Ion => NAD + Glycerol 3-phosphate; enzyme: Glycerol-3-phosphate dehydrogenase [NAD(+)], cytoplasmic (GPD1)
2. Isododecanoyl-CoA + Glycerol 3-phosphate => Coenzyme A + LPA(i-12:0/0:0); enzyme: Glycerol-3-phosphate acyltransferase 1, mitochondrial (GPAM)
3. LPA(i-12:0/0:0) + Isoheneicosanoyl-CoA => Coenzyme A + PA(i-12:0/i-21:0); enzyme: 1-acyl-sn-glycerol-3-phosphate acyltransferase epsilon (AGPAT5)
4. Cytidine triphosphate + PA(i-12:0/i-21:0) => CDP-DG(i-12:0/i-21:0) + Pyrophosphate; enzyme: Phosphatidate cytidylyltransferase 2 (CDS2); EC 2.7.7.41
5. CDP-DG(i-12:0/i-21:0) + Glycerol 3-phosphate => Cytidine monophosphate + PGP(i-12:0/i-21:0); enzyme: CDP-diacylglycerol--glycerol-3-phosphate 3-phosphatidyltransferase, mitochondrial (PGS1); EC 2.7.8.5
6. Water + PGP(i-12:0/i-21:0) => Phosphate + PG(i-12:0/i-21:0); enzyme: Phosphatidylglycerophosphatase and protein-tyrosine phosphatase 1 (PTPMT1)
7. PG(i-12:0/i-21:0) + CDP-DG(i-16:0/i-20:0) => Cytidine monophosphate + CL(i-12:0/i-21:0/i-16:0/i-20:0); enzyme: Cardiolipin synthase (CRLS1)

Linked pathways
Glycolysis via Dihydroxyacetone phosphate

Proteins
Phosphatidate cytidylyltransferase 2 (CDS2, O95674); Cardiolipin synthase (CRLS1, Q9UJA2); CDP-diacylglycerol--glycerol-3-phosphate 3-phosphatidyltransferase, mitochondrial (PGS1, Q32NB8); Glycerol-3-phosphate acyltransferase 1, mitochondrial (GPAM, Q9HCL2); Glycerol-3-phosphate dehydrogenase [NAD(+)], cytoplasmic (GPD1, P21695); Phosphatidylglycerophosphatase and protein-tyrosine phosphatase 1 (PTPMT1, Q8WUK0); 1-acyl-sn-glycerol-3-phosphate acyltransferase epsilon (AGPAT5, Q9NUQ2)

Metabolites
CDP-DG(i-12:0/i-21:0); CDP-DG(i-16:0/i-20:0); CL(i-12:0/i-21:0/i-16:0/i-20:0); Coenzyme A; Cytidine monophosphate; Cytidine triphosphate; Dihydroxyacetone phosphate; Glycerol 3-phosphate; Hydrogen Ion; Isododecanoyl-CoA; Isoheneicosanoyl-CoA; LPA(i-12:0/0:0); NAD; NADH; PA(i-12:0/i-21:0); PG(i-12:0/i-21:0); PGP(i-12:0/i-21:0); Phosphate; Pyrophosphate; Water

Description
Cardiolipin (CL) is an important component of the inner mitochondrial membrane where it constitutes about 20% of the total lipid composition. It is essential for the optimal function of numerous enzymes that are involved in mitochondrial energy metabolism. (Wikipedia) Cardiolipin biosynthesis occurs mainly in the mitochondria, but there also exists an alternative synthesis route for CDP-diacylglycerol that takes place in the endoplasmic reticulum. This second route may supplement this pathway. All membrane-localized enzymes are coloured dark green in the image. First, dihydroxyacetone phosphate (or glycerone phosphate) from glycolysis is used by the cytosolic enzyme glycerol-3-phosphate dehydrogenase [NAD(+)] to synthesize sn-glycerol 3-phosphate. Second, the mitochondrial outer membrane enzyme glycerol-3-phosphate acyltransferase esterifies an acyl-group to the sn-1 position of sn-glycerol 3-phosphate to form 1-acyl-sn-glycerol 3-phosphate (lysophosphatidic acid or LPA). Third, the enzyme 1-acyl-sn-glycerol-3-phosphate acyltransferase converts LPA into phosphatidic acid (PA or 1,2-diacyl-sn-glycerol 3-phosphate) by esterifying an acyl-group to the sn-2 position of the glycerol backbone. PA is then transferred to the inner mitochondrial membrane to continue cardiolipin synthesis. Fourth, magnesium-dependent phosphatidate cytidylyltransferase catalyzes the conversion of PA into CDP-diacylglycerol. Fifth, CDP-diacylglycerol--glycerol-3-phosphate 3-phosphatidyltransferase synthesizes phosphatidylglycerophosphate (PGP). Sixth, phosphatidylglycerophosphatase and protein-tyrosine phosphatase dephosphorylates PGP to form phosphatidylglycerol (PG). Last, cardiolipin synthase catalyzes the synthesis of cardiolipin by transferring a phosphatidyl group from a second CDP-diacylglycerol to PG. It requires a divalent metal cation cofactor. Newly synthesized cardiolipins undergo remodeling, a process carried out by the enzyme tafazzin. A mutated tafazzin gene disrupts this post-synthetic remodeling and causes Barth syndrome (BTHS), an X-linked human disease (PMID: 16973164). BTHS patients seem to lack acyl specificity and consequently, many potential cardiolipin species can exist (PMID: 16226238).

References
PMID 16678169, PMID 21173190, PMID 22409430, PMID 18238778, PMID 16460752, PMID 24549054, PMID 7772607, PMID 14702039, PMID 17974005